Klebsiella_1 (cgj-tang/MAMBO_MCMC_run): Valine, leucine and isoleucine biosynthesis
Organism: an organism or community that the file does not name
10 reactions and 9 genes.
The model file names no subsystems; reactions are grouped by the subsystem or pathway that their identifiers have in BiGG, VMH, KEGG or MetaCyc, so a group may be only a fragment of its pathway.

reaction | equation | compartment | EC | gene rule | PMID
2 3 Dihydroxy 3 methylpentanoate hydro lyase | 2,3-Dihydroxy-3-methylvalerate => H2O + 3MOP | cytosol_0 | 4.2.1.9 | kb|g.2716.peg.4016 | -
3-Isopropylmalate:NAD+ oxidoreductase | NAD + 3-Isopropylmalate <=> NADH + H+ + 2-isopropyl-3-oxosuccinate | cytosol_0 | 1.1.1.85 | kb|g.2716.peg.3075 | -
2-Oxo-4-methyl-3-carboxypentanoate decarboxylation | H+ + 2-isopropyl-3-oxosuccinate => CO2 + 4MOP | cytosol_0 | - | unknown gene | -
2 3 Dihydroxy 3 methylpentanoate NADP oxidoreductase | NADP + 2,3-Dihydroxy-3-methylvalerate <=> NADPH + H+ + (R)-3-Hydroxy-3-methyl-2-oxopentanoate | cytosol_0 | 1.1.1.86 | (kb|g.2716.peg.4533) or (kb|g.2716.peg.4962) | -
(S)-2-Aceto-2-hydroxybutanoate:NADP+ oxidoreductase (isomerizing) | 2-Aceto-2-hydroxybutanoate <=> (R)-3-Hydroxy-3-methyl-2-oxopentanoate | cytosol_0 | 1.1.1.86, 5.4.99.3 | (kb|g.2716.peg.4533) or (kb|g.2716.peg.4962) | -
L-Valine:pyruvate aminotransferase | Pyruvate + L-Valine <=> L-Alanine + 3-Methyl-2-oxobutanoate | cytosol_0 | 2.6.1.66 | kb|g.2716.peg.394 | -
3-Carboxy-3-hydroxy-4-methylpentanoate 3-methyl-2-oxobutanoate-lyase | H2O + Acetyl-CoA + 3-Methyl-2-oxobutanoate => CoA + H+ + 2-Isopropylmalate | cytosol_0 | 2.3.3.13, 4.1.3.12 | (kb|g.2716.peg.64) or (kb|g.2716.peg.3133) | -
2-Isopropylmalate hydro-lyase | 2-Isopropylmalate <=> H2O + 2-Isopropylmaleate | cytosol_0 | 4.2.1.33 | (kb|g.2716.peg.3719) or (kb|g.2716.peg.3395) | -
3-Isopropylmalate hydro-lyase | 3-Isopropylmalate <=> H2O + 2-Isopropylmaleate | cytosol_0 | 4.2.1.33 | (kb|g.2716.peg.3395) and (kb|g.2716.peg.3719) | -
2 3 Dihydroxy 3 methylbutanoate NADP oxidoreductase | NADP + 2,3-Dihydroxy-isovalerate <=> NADPH + H+ + 2-Oxo-3-hydroxyisovalerate | cytosol_0 | 1.1.1.86 | (kb|g.2716.peg.4533) or (kb|g.2716.peg.4962) | -

Genes: kb|g.2716.peg.64, kb|g.2716.peg.3133, kb|g.2716.peg.4016, kb|g.2716.peg.3075, kb|g.2716.peg.4533, kb|g.2716.peg.4962, kb|g.2716.peg.3719, kb|g.2716.peg.3395, kb|g.2716.peg.394